One subsystem of Ltho_harm (saranicolesousa/S4WC), a genome-scale metabolic model of an organism or community that the file does not name: 20 reactions and 15 genes.
The model file names no subsystems; reactions are grouped by the subsystem or pathway that their identifiers have in BiGG, VMH, KEGG or MetaCyc, so a group may be only a fragment of its pathway.

1. L-Aspartate:2-oxoglutarate aminotransferase (2.6.1.1)
   L-glutamate + oxaloacetate(2-) <-> 2-oxoglutarate + L-aspartate  (peroxisome)
   Genes: XP_002552906.1 or XP_002552960.1
   KEGG R00355

2. L-Alanine:glyoxylate aminotransferase (2.6.1.44)
   L-alanine zwitterion + glyoxylate -> glycine zwitterion + pyruvate  (cytosol)
   Genes: XP_002555831.1
   KEGG R00369

3. succinate-semialdehyde:NADP+ oxidoreductase (1.2.1.16|1.2.1.79)
   water + NADP(3-) + succinicate semialdehyde(1-) -> 2 H+ + NADPH(4-) + succinate(2-)  (cytosol)
   Genes: XP_002555735.1 or XP_002556234.1
   KEGG R00714

4. L-glutamate:NADP+ oxidoreductase (deaminating) (1.4.1.3|1.4.1.4|1.4.1.13)
   2-oxoglutarate + H+ + NADPH(4-) + ammonium -> L-glutamate + water + NADP(3-)  (cytosol)
   Genes: XP_002551992.1
   KEGG R00248

5. L-glutamate:NAD+ oxidoreductase (deaminating) (1.4.1.2|1.4.1.3)
   L-glutamate + water + NAD(1-) -> 2-oxoglutarate + H+ + NADH(2-) + ammonium  (cytosol)
   Genes: XP_002552099.1
   KEGG R00243

6. L-glutamate:NAD+ oxidoreductase (transaminating) (1.4.1.14)
   2-oxoglutarate + L-glutamine zwitterion + H+ + NADH(2-) -> 2 L-glutamate + NAD(1-)  (cytosol)
   Genes: XP_002551992.1
   KEGG R00093

7. L-Aspartate:2-oxoglutarate aminotransferase (2.6.1.1)
   L-glutamate + oxaloacetate(2-) <-> 2-oxoglutarate + L-aspartate  (cytosol)
   Genes: XP_002552906.1 or XP_002552960.1
   KEGG R00355

8. 4-aminobutanoate:2-oxoglutarate aminotransferase (2.6.1.19)
   4-aminobutanoate + 2-oxoglutarate + H+ -> L-glutamate + succinicate semialdehyde(1-)  (cytosol)
   Genes: XP_002552906.1 or XP_002552960.1
   KEGG R01648

9. L-glutamate 1-carboxy-lyase (4-aminobutanoate-forming) (4.1.1.15)
   L-glutamate -> 4-aminobutanoate + carbon dioxide  (cytosol)
   Genes: XP_002553897.1 or XP_002551843.1
   KEGG R00261

10. L-Glutamate:ammonia ligase (ADP-forming) (6.3.1.2)
   ATP(4-) + L-glutamate + ammonium -> ADP(3-) + L-glutamine zwitterion + H+ + hydrogenphosphate  (cytosol)
   Genes: XP_002554541.1
   KEGG R00253

11. (1.4.1.13|1.4.7.1|3.5.1.2|3.5.1.38|4.3.3.6|6.3.4.2|6.3.5.2|6.3.5.4|6.3.5.5), EC 1.4.1.14, 4.3.2.10, 6.3.5.13
   L-glutamine zwitterion + water -> L-glutamate + ammonium  (cytosol)
   Genes: XP_002551992.1
   KEGG R00256

12. L-glutamine:D-fructose-6-phosphate isomerase (deaminating) (2.6.1.16)
   beta-D-fructofuranose 6-phosphate(2-) + L-glutamine zwitterion -> alpha-D-glucosamine 6-phosphate + L-glutamate  (cytosol)
   Genes: XP_002552906.1 or XP_002552960.1
   KEGG R00768

13. L-aspartate:L-glutamine amido-ligase (AMP-forming) (6.3.5.4)
   L-aspartate + ATP(4-) + L-glutamine zwitterion + water -> AMP(2-) + L-asparagine zwitterion + L-glutamate + H+ + diphosphate(3-)  (cytosol)
   Genes: XP_002554821.1
   KEGG R00578

14. L-asparagine amidohydrolase (3.5.1.1|3.5.1.38|3.5.5.4)
   L-asparagine zwitterion + water -> L-aspartate + ammonium  (cytosol)
   Genes: XP_002553504.1
   KEGG R00485

15. L-Citrulline:L-aspartate ligase (AMP-forming) (6.3.4.5)
   L-aspartate + ATP(4-) + L-citrulline zwitterion -> AMP(2-) + (N(omega)-L-arginino)succinate(1-) + H+ + diphosphate(3-)  (cytosol)
   Genes: XP_002554493.1
   KEGG R01954

16. 2-(Nomega-L-arginino)succinate arginine-lyase (fumarate-forming) (4.3.2.1)
   (N(omega)-L-arginino)succinate(1-) <-> L-argininium + fumarate(2-)  (cytosol)
   Genes: XP_002555868.1
   KEGG R01086

17. succinate-semialdehyde:NADP+ oxidoreductase (1.2.1.16|1.2.1.79)
   water + NADP(3-) + succinicate semialdehyde(1-) -> 2 H+ + NADPH(4-) + succinate(2-)  (mitochondrion)
   Genes: XP_002555735.1 or XP_002556234.1
   KEGG R00714

18. L-Aspartate:2-oxoglutarate aminotransferase (2.6.1.1)
   L-glutamate + oxaloacetate(2-) <-> 2-oxoglutarate + L-aspartate  (mitochondrion)
   Genes: XP_002552906.1 or XP_002552960.1
   KEGG R00355

19. 4-aminobutanoate:2-oxoglutarate aminotransferase (2.6.1.19)
   4-aminobutanoate + 2-oxoglutarate + H+ -> L-glutamate + succinicate semialdehyde(1-)  (mitochondrion)
   Genes: XP_002552906.1 or XP_002552960.1
   KEGG R01648

20. L-Alanine:2-oxoglutarate aminotransferase (2.6.1.2)
   L-glutamate + pyruvate -> 2-oxoglutarate + L-alanine zwitterion  (mitochondrion)
   Genes: XP_002555626.1
   KEGG R00258

Genes: XP_002555735.1, XP_002556234.1, XP_002551992.1, XP_002552099.1, XP_002552906.1, XP_002552960.1, XP_002555626.1, XP_002555831.1, XP_002553504.1, XP_002553897.1, XP_002551843.1, XP_002555868.1, XP_002554541.1, XP_002554493.1, XP_002554821.1

Subsystem: Alanine, aspartate and glutamate metabolism